Degradation of aromatic compounds - Frondihabitans sucicola
KEGG pathway fsb01220
Organism: Frondihabitans sucicola (Prokaryotes > Bacteria > Actinomycetota > Frondihabitans)
Projected from a reference pathway through KEGG orthologs, so not all of it need apply to this organism.
Class: Pathway map

[Reactions]
* Catechol => 2-Hydroxymuconate semialdehyde. Catechol + Oxygen <=> 2-Hydroxymuconate semialdehyde (R00816, EC 1.13.11.2). Catalysed by catechol 2,3-dioxygenase: GCM10025867_43900.
* 4-Methylcatechol => 2-Hydroxy-5-methyl-cis,cis-muconic semialdehyde. 4-Methylcatechol + Oxygen <=> 2-Hydroxy-5-methyl-cis,cis-muconic semialdehyde (R05295, EC 1.13.11.2). Catalysed by catechol 2,3-dioxygenase: GCM10025867_43900.
* trans-Cinnamate => cis-3-(3-Carboxyethenyl)-3,5-cyclohexadiene-1,2-diol. trans-Cinnamate + Oxygen + NADH + H+ <=> cis-3-(3-Carboxyethenyl)-3,5-cyclohexadiene-1,2-diol + NAD+ (R06783, EC 1.14.12.19). Catalysed by 3-phenylpropionate/trans-cinnamate dioxygenase ferredoxin component: GCM10025867_28380.
* 4-Methylbenzyl alcohol => p-Tolualdehyde. 4-Methylbenzyl alcohol + NAD+ <=> p-Tolualdehyde + NADH + H+ (R05282, EC 1.1.1.90). Catalysed by aryl-alcohol dehydrogenase: GCM10025867_10920.
* 2-Methylbenzyl alcohol => 2-Methylbenzaldehyde. 2-Methylbenzyl alcohol + NAD+ <=> 2-Methylbenzaldehyde + NADH + H+ (R05348, EC 1.1.1.90). Catalysed by aryl-alcohol dehydrogenase: GCM10025867_10920.
* 3-Methylbenzyl alcohol => 3-Methylbenzaldehyde. 3-Methylbenzyl alcohol + NAD+ <=> 3-Methylbenzaldehyde + NADH + H+ (R05347, EC 1.1.1.90). Catalysed by aryl-alcohol dehydrogenase: GCM10025867_10920.
* Benzyl alcohol => Benzaldehyde. Benzyl alcohol + NAD+ <=> Benzaldehyde + NADH + H+ (R01763, EC 1.1.1.90). Catalysed by aryl-alcohol dehydrogenase: GCM10025867_10920.
* 2-Carboxy-2,5-dihydro-5-oxofuran-2-acetate => 2-Oxo-2,3-dihydrofuran-5-acetate. 2-Carboxy-2,5-dihydro-5-oxofuran-2-acetate <=> 2-Oxo-2,3-dihydrofuran-5-acetate + CO2 (R03470, EC 4.1.1.44). Catalysed by 4-carboxymuconolactone decarboxylase: GCM10025867_39680.
* 2,3-Dihydroxytoluene => 2-Hydroxy-6-keto-2,4-heptadienoate. 2,3-Dihydroxytoluene + Oxygen <=> 2-Hydroxy-6-keto-2,4-heptadienoate (R04089, EC 1.13.11.2). Catalysed by catechol 2,3-dioxygenase: GCM10025867_43900.
* epsilon-Caprolactone => 6-Hydroxyhexanoic acid. epsilon-Caprolactone + H2O <=> 6-Hydroxyhexanoic acid (R03751, EC 3.1.1.17). Catalysed by gluconolactonase: GCM10025867_07470.
* Adipate semialdehyde => Adipate. Adipate semialdehyde + NADP+ + H2O <=> Adipate + NADPH + H+ (R05099, EC 1.2.1.4). Catalysed by NADP-dependent aldehyde dehydrogenase: GCM10025867_00480, GCM10025867_45210.
* 3-Vinylcatechol => 2-Hydroxy-6-oxoocta-2,4,7-trienoate. 3-Vinylcatechol + Oxygen <=> 2-Hydroxy-6-oxoocta-2,4,7-trienoate (R05404, EC 1.13.11.2). Catalysed by catechol 2,3-dioxygenase: GCM10025867_43900.
* Phenylpropanoate => cis-3-(Carboxy-ethyl)-3,5-cyclo-hexadiene-1,2-diol. Phenylpropanoate + Oxygen + NADH + H+ <=> cis-3-(Carboxy-ethyl)-3,5-cyclo-hexadiene-1,2-diol + NAD+ (R06782, EC 1.14.12.19). Catalysed by 3-phenylpropionate/trans-cinnamate dioxygenase ferredoxin component: GCM10025867_28380.
* 1-Hydroxymethylnaphthalene => 1-Naphthaldehyde. 1-Hydroxymethylnaphthalene + NAD+ <=> 1-Naphthaldehyde + NADH + H+ (R06917, EC 1.1.1.1). Catalysed by alcohol dehydrogenase, propanol-preferring: GCM10025867_36260, GCM10025867_43910.
* (2-Naphthyl)methanol => 2-Naphthaldehyde. (2-Naphthyl)methanol + NAD+ <=> 2-Naphthaldehyde + NADH + H+ (R06927, EC 1.1.1.1). Catalysed by alcohol dehydrogenase, propanol-preferring: GCM10025867_36260, GCM10025867_43910.
